A KEGG organism pathway
Organism: Sulfitobacter sp. OXR-159 (Prokaryotes > Bacteria > Alphaproteobacteria > Sulfitobacter)
Projected from a reference pathway through KEGG orthologs, so not all of it need apply to this organism.
Only part of this genome's gene assignments is listed here.

Reaction sequence 1 (genes listed for only part of it)
1. Octanoyl-[acp] => [Lipoyl-carrier protein E2]-N6-octanoyl-L-lysine. Reaction R12427.
2. [Lipoyl-carrier protein E2]-N6-octanoyl-L-lysine => Enzyme N6-(dihydrolipoyl)lysine. [Lipoyl-carrier protein E2]-N6-octanoyl-L-lysine + [Fe-S] cluster scaffold protein carrying a [4Fe-4S]2+ cluster + 2 S-Adenosyl-L-methionine + 2 Reduced [2Fe-2S] ferredoxin + 8 H+ <=> Enzyme N6-(dihydrolipoyl)lysine + [Fe-S] cluster scaffold protein + 2 Hydrogen sulfide + 4 Fe2+ + 2 L-Methionine + 2 5'-Deoxyadenosine + 2 Oxidized [2Fe-2S] ferredoxin (R12423, EC 2.8.1.8). Catalysed by lipoyl synthase: lipA (T8A63_08000).
3. From the substrate of step 1: Octanoyl-[acp] => [Glycine cleavage system H]-N6-octanoyl-L-lysine. Reaction R12428.
4. [Glycine cleavage system H]-N6-octanoyl-L-lysine => Dihydrolipoylprotein. [Glycine cleavage system H]-N6-octanoyl-L-lysine + [Fe-S] cluster scaffold protein carrying a [4Fe-4S]2+ cluster + 2 S-Adenosyl-L-methionine + 2 Reduced [2Fe-2S] ferredoxin + 8 H+ <=> Dihydrolipoylprotein + [Fe-S] cluster scaffold protein + 2 Hydrogen sulfide + 4 Fe2+ + 2 L-Methionine + 2 5'-Deoxyadenosine + 2 Oxidized [2Fe-2S] ferredoxin (R12424, EC 2.8.1.8). Catalysed by lipoyl synthase: lipA.

Reaction sequence 2 (genes listed for only part of it)
1. UMP <=> UDP. ATP + UMP <=> ADP + UDP (R00158, EC 2.7.4.22). Catalysed by uridylate kinase: pyrH (T8A63_07755).
2. UDP <=> UTP. ATP + UDP <=> ADP + UTP (R00156, EC 2.7.4.6). Catalysed by nucleoside-diphosphate kinase: ndk (T8A63_09340).
3. UTP => CTP. Reaction R00571 or R00573.
4. CTP <=> CDP. ATP + CDP <=> ADP + CTP (R00570, EC 2.7.4.6). Catalysed by nucleoside-diphosphate kinase: ndk.

Reaction sequence 3 (genes listed for only part of it)
1. IMP => N6-(1,2-Dicarboxyethyl)-AMP. Reaction R01135.
2. N6-(1,2-Dicarboxyethyl)-AMP => AMP. N6-(1,2-Dicarboxyethyl)-AMP <=> Fumarate + AMP (R01083, EC 4.3.2.2). Catalysed by adenylosuccinate lyase: purB (T8A63_11815).
3. AMP => ADP. Reaction R00127 or R00333.
4. ADP => ATP. ATP + NDP <=> ADP + Nucleoside triphosphate (R00331, EC 2.7.4.6). Catalysed by nucleoside-diphosphate kinase: ndk.

Further reactions
- Cobalt-precorrin 4 => Cobalt-precorrin 5A. Cobalt-precorrin 4 + S-Adenosyl-L-methionine <=> Cobalt-precorrin 5A + S-Adenosyl-L-homocysteine (R05810, EC 2.1.1.271). Catalysed by precorrin-4/cobalt-precorrin-4 C11-methyltransferase: cobM (T8A63_17550).
- Precorrin 4 => Precorrin 5. S-Adenosyl-L-methionine + Precorrin 4 <=> S-Adenosyl-L-homocysteine + Precorrin 5 (R05181, EC 2.1.1.133). Catalysed by precorrin-4/cobalt-precorrin-4 C11-methyltransferase: cobM.
- Hydrogenobyrinate a,c diamide => Cob(II)yrinate a,c diamide. Hydrogenobyrinate a,c diamide + Cobalt ion + ATP + H2O <=> Cob(II)yrinate a,c diamide + Orthophosphate + ADP + H+ (R05227, EC 6.6.1.2). Catalysed by cobaltochelatase CobT: cobT (T8A63_05730).
- L-Glutamate => L-Glutamyl-tRNA(Glu). tRNA(Glu) + L-Glutamate + ATP <=> L-Glutamyl-tRNA(Glu) + Diphosphate + AMP (R05578, EC 6.1.1.17). Catalysed by glutamyl-tRNA synthetase: gltX (T8A63_09925), gltX (T8A63_15970).
- Malonyl-[acp] methyl ester => 3-Ketoglutaryl-[acp] methyl ester. Malonyl-[acp] methyl ester + Malonyl-[acyl-carrier protein] <=> 3-Ketoglutaryl-[acp] methyl ester + CO2 + Acyl-carrier protein (R10115, EC 2.3.1.179, 2.3.1.41). Catalysed by 3-oxoacyl-[acyl-carrier-protein] synthase I: fabB (T8A63_13170); 3-oxoacyl-[acyl-carrier-protein] synthase II: fabF (T8A63_10435).
- Enoylglutaryl-[acp] methyl ester => Glutaryl-[acp] methyl ester. Enoylglutaryl-[acp] methyl ester + NADPH + H+ <=> Glutaryl-[acp] methyl ester + NADP+ (R10118, EC 1.3.1.10). Catalysed by enoyl-[acyl-carrier protein] reductase I: T8A63_13175.
- Glutaryl-[acp] methyl ester => 3-Ketopimeloyl-[acp] methyl ester. Glutaryl-[acp] methyl ester + Malonyl-[acyl-carrier protein] <=> 3-Ketopimeloyl-[acp] methyl ester + CO2 + Acyl-carrier protein (R10119, EC 2.3.1.179, 2.3.1.41). Catalysed by 3-oxoacyl-[acyl-carrier-protein] synthase I: fabB; 3-oxoacyl-[acyl-carrier-protein] synthase II: fabF.
- Enoylpimeloyl-[acp] methyl ester => Pimeloyl-[acyl-carrier protein] methyl ester. Enoylpimeloyl-[acp] methyl ester + NADPH + H+ <=> Pimeloyl-[acyl-carrier protein] methyl ester + NADP+ (R10122, EC 1.3.1.10). Catalysed by enoyl-[acyl-carrier protein] reductase I: T8A63_13175.
- GTP => 2,5-Diamino-6-(5-phospho-D-ribosylamino)pyrimidin-4(3H)-one. GTP + 4 H2O <=> Formate + 2,5-Diamino-6-(5-phospho-D-ribosylamino)pyrimidin-4(3H)-one + 2 Orthophosphate (R00425, EC 3.5.4.25). Catalysed by 3,4-dihydroxy 2-butanone 4-phosphate synthase / GTP cyclohydrolase II: ribB (T8A63_12350).
- D-Ribulose 5-phosphate => L-3,4-Dihydroxybutan-2-one 4-phosphate. D-Ribulose 5-phosphate <=> L-3,4-Dihydroxybutan-2-one 4-phosphate + Formate (R07281, EC 4.1.99.12). Catalysed by 3,4-dihydroxy 2-butanone 4-phosphate synthase / GTP cyclohydrolase II: ribB.
- 2-Polyprenyl-6-hydroxyphenol => 2-Polyprenyl-6-methoxyphenol. 2-Polyprenyl-6-hydroxyphenol + S-Adenosyl-L-methionine <=> 2-Polyprenyl-6-methoxyphenol + S-Adenosyl-L-homocysteine (R08769, EC 2.1.1.222). Catalysed by 2-polyprenyl-6-hydroxyphenyl methylase / 3-demethylubiquinone-9 3-methyltransferase: ubiG (T8A63_00185).
- 3-Demethylubiquinol => Ubiquinol. S-Adenosyl-L-methionine + 3-Demethylubiquinol <=> S-Adenosyl-L-homocysteine + Ubiquinol (R12657, EC 2.1.1.64). Catalysed by 2-polyprenyl-6-hydroxyphenyl methylase / 3-demethylubiquinone-9 3-methyltransferase: ubiG.
- Glycine => 5-Aminolevulinate. Succinyl-CoA + Glycine <=> 5-Aminolevulinate + CoA + CO2 (R00830, EC 2.3.1.37). Catalysed by 5-aminolevulinate synthase: hemA (T8A63_06345).
- O-Phospho-4-hydroxy-L-threonine => 2-Amino-3-oxo-4-phosphonooxybutyrate. O-Phospho-4-hydroxy-L-threonine + NAD+ <=> 2-Amino-3-oxo-4-phosphonooxybutyrate + NADH + H+ (R05681, EC 1.1.1.262). Catalysed by 4-hydroxythreonine-4-phosphate dehydrogenase: pdxA (T8A63_09395).
- 2-Amino-3-oxo-4-phosphonooxybutyrate => 3-Amino-2-oxopropyl phosphate. 2-Amino-3-oxo-4-phosphonooxybutyrate <=> 3-Amino-2-oxopropyl phosphate + CO2 (R07406, EC 1.1.1.262). Catalysed by 4-hydroxythreonine-4-phosphate dehydrogenase: pdxA.
- Pantetheine 4'-phosphate => Dephospho-CoA. ATP + Pantetheine 4'-phosphate <=> Diphosphate + Dephospho-CoA (R03035, EC 2.7.7.3). Catalysed by pantetheine-phosphate adenylyltransferase: coaD (T8A63_10190).
- L-Glutamine => Carbamoyl phosphate. 2 ATP + L-Glutamine + HCO3- + H2O <=> 2 ADP + Orthophosphate + L-Glutamate + Carbamoyl phosphate (R00575, EC 6.3.5.5). Catalysed by carbamoyl-phosphate synthase large subunit: carB (T8A63_03580); carbamoyl-phosphate synthase small subunit: carA (T8A63_05530).
- Orotate + 5-Phospho-alpha-D-ribose 1-diphosphate => Orotidine 5'-phosphate. Orotidine 5'-phosphate + Diphosphate <=> Orotate + 5-Phospho-alpha-D-ribose 1-diphosphate (R01870, EC 2.4.2.10). Catalysed by orotate phosphoribosyltransferase: T8A63_10045.
- GTP => (8S)-3',8-Cyclo-7,8-dihydroguanosine 5'-triphosphate. GTP + S-Adenosyl-L-methionine + Reduced acceptor <=> (8S)-3',8-Cyclo-7,8-dihydroguanosine 5'-triphosphate + 5'-Deoxyadenosine + L-Methionine + Acceptor (R09394, EC 4.1.99.22). Catalysed by GTP 3',8-cyclase: moaA (T8A63_05890).
- (8S)-3',8-Cyclo-7,8-dihydroguanosine 5'-triphosphate => Precursor Z. (8S)-3',8-Cyclo-7,8-dihydroguanosine 5'-triphosphate + H2O <=> Precursor Z + Diphosphate (R11372, EC 4.6.1.17). Catalysed by cyclic pyranopterin monophosphate synthase: moaC (T8A63_09905).
- Molybdopterin => Adenylated molybdopterin. ATP + Molybdopterin <=> Diphosphate + Adenylated molybdopterin (R09726, EC 2.7.7.75). Catalysed by molybdopterin adenylyltransferase: moaB (T8A63_03110).
- 5,10-Methylenetetrahydrofolate <=> 5,10-Methenyltetrahydrofolate. 5,10-Methylenetetrahydrofolate + NADP+ <=> 5,10-Methenyltetrahydrofolate + NADPH (R01220, EC 1.5.1.5). Catalysed by methylenetetrahydrofolate dehydrogenase (NADP+) / methenyltetrahydrofolate cyclohydrolase: folD (T8A63_03980).
- 5,10-Methenyltetrahydrofolate <=> 10-Formyltetrahydrofolate. 5,10-Methenyltetrahydrofolate + H2O <=> 10-Formyltetrahydrofolate + H+ (R01655, EC 3.5.4.9). Catalysed by methylenetetrahydrofolate dehydrogenase (NADP+) / methenyltetrahydrofolate cyclohydrolase: folD.
- gamma-L-Glutamyl-L-cysteine => Glutathione. ATP + gamma-L-Glutamyl-L-cysteine + Glycine <=> ADP + Orthophosphate + Glutathione (R00497, EC 6.3.2.3). Catalysed by glutathione synthase: gshB (T8A63_16095).
- 7,8-Dihydroneopterin 3'-triphosphate => 6-Pyruvoyltetrahydropterin. 7,8-Dihydroneopterin 3'-triphosphate <=> 6-Pyruvoyltetrahydropterin + Triphosphate (R04286, EC 4.2.3.12). Catalysed by 6-pyruvoyltetrahydropterin/6-carboxytetrahydropterin synthase: queD (T8A63_01490).
- Enzyme N6-(dihydrolipoyl)lysine <=> Enzyme N6-(lipoyl)lysine. Enzyme N6-(dihydrolipoyl)lysine + NAD+ <=> Enzyme N6-(lipoyl)lysine + NADH + H+ (R07618, EC 1.8.1.4). Catalysed by dihydrolipoyl dehydrogenase: lpdA (T8A63_10250), lpdA (T8A63_13875).
- L-Methionine => S-Adenosyl-L-methionine. Orthophosphate + Diphosphate + S-Adenosyl-L-methionine <=> ATP + L-Methionine + H2O (R00177, EC 2.5.1.6). Catalysed by S-adenosylmethionine synthetase: metK (T8A63_13085).
- Nicotinate => Nicotinate D-ribonucleotide. Nicotinate D-ribonucleotide + Diphosphate + ADP + Orthophosphate <=> Nicotinate + 5-Phospho-alpha-D-ribose 1-diphosphate + ATP + H2O + H+ (R01724, EC 6.3.4.21). Catalysed by nicotinate phosphoribosyltransferase: pncB (T8A63_17625).

This pathway is Biosynthesis of cofactors - Sulfitobacter sp. OXR-159.
KEGG pathway sulq01240
Class: Pathway map

Modules complete in this genome
- Lipoic acid biosynthesis, plants and bacteria, octanoyl-ACP => dihydrolipoyl-E2/H (M00881)
